# Cardiolipin Biosynthesis CL(16:1(9Z)/18:1(9Z)/18:0/18:0) (SMP0210049)

Organism: Homo sapiens
Category: Metabolite Pathway / Metabolic

## Summary
Cardiolipin (CL) is an important component of the inner mitochondrial membrane where it constitutes about 20% of the total lipid composition. It is essential for the optimal function of numerous enzymes that are involved in mitochondrial energy metabolism (Wikipedia). Cardiolipin biosynthesis occurs mainly in the mitochondria, but there also exists an alternative synthesis route for CDP-diacylglycerol that takes place in the endoplasmic reticulum. This second route may supplement this pathway. All membrane-localized enzymes are coloured dark green in the image. First, dihydroxyacetone phosphate (or glycerone phosphate) from glycolysis is used by the cytosolic enzyme glycerol-3-phosphate dehydrogenase [NAD(+)] to synthesize sn-glycerol 3-phosphate. Second, the mitochondrial outer membrane enzyme glycerol-3-phosphate acyltransferase esterifies an acyl-group to the sn-1 position of sn-glycerol 3-phosphate to form 1-acyl-sn-glycerol 3-phosphate (lysophosphatidic acid or LPA). Third, the enzyme 1-acyl-sn-glycerol-3-phosphate acyltransferase converts LPA into phosphatidic acid (PA or 1,2-diacyl-sn-glycerol 3-phosphate) by esterifying an acyl-group to the sn-2 position of the glycerol backbone. PA is then transferred to the inner mitochondrial membrane to continue cardiolipin synthesis. Fourth, magnesium-dependent phosphatidate cytidylyltransferase catalyzes the conversion of PA into CDP-diacylglycerol. Fifth, CDP-diacylglycerol--glycerol-3-phosphate 3-phosphatidyltransferase synthesizes phosphatidylglycerophosphate (PGP). Sixth, phosphatidylglycerophosphatase and protein-tyrosine phosphatase dephosphorylates PGP to form phosphatidylglycerol (PG). Last, cardiolipin synthase catalyzes the synthesis of cardiolipin by transferring a phosphatidyl group from a second CDP-diacylglycerol to PG. It requires a divalent metal cation cofactor.

## Reactions among these elements
1. Dihydroxyacetone phosphate + NADH => Glycerol 3-phosphate + NAD; catalysed by Glycerol-3-phosphate dehydrogenase [NAD(+)], cytoplasmic (GPD1)
2. LysoPA(16:1(9Z)/0:0) + Oleoyl-CoA => PA(16:1(9Z)/18:1(9Z)) + Coenzyme A; catalysed by 1-Acyl-sn-glycerol-3-phosphate acyltransferase epsilon (AGPAT5)
3. Cytidine triphosphate + PA(16:1(9Z)/18:1(9Z)) => Pyrophosphate + CDP-DG(16:1(9Z)/18:1(9Z)); catalysed by Phosphatidate cytidylyltransferase 2 (CDS2)
4. CDP-DG(16:1(9Z)/18:1(9Z)) + Glycerol 3-phosphate => PGP(16:1(9Z)/18:1(9Z)) + Cytidine monophosphate; catalysed by CDP-diacylglycerol--glycerol-3-phosphate 3-phosphatidyltransferase, mitochondrial (PGS1)

## Proteins
Glycerol-3-phosphate dehydrogenase [NAD(+)], cytoplasmic (GPD1, P21695); 1-Acyl-sn-glycerol-3-phosphate acyltransferase epsilon (AGPAT5, Q9NUQ2); Phosphatidate cytidylyltransferase 2 (CDS2, O95674); CDP-diacylglycerol--glycerol-3-phosphate 3-phosphatidyltransferase, mitochondrial (PGS1, Q32NB8); Phosphatidylglycerophosphatase and protein-tyrosine phosphatase 1 (PTPMT1, Q8WUK0); Cardiolipin synthase (CRLS1, Q9UJA2)

## Metabolites
CDP-DG(16:1(9Z)/18:1(9Z)); CDP-DG(18:0/18:0); Cytidine monophosphate; Cytidine triphosphate; Dihydroxyacetone phosphate; Glycerol 3-phosphate; LysoPA(16:1(9Z)/0:0); NAD; NADH; Oleoyl-CoA; PA(16:1(9Z)/18:1(9Z)); PG(16:0/16:0); PGP(16:1(9Z)/18:1(9Z))

## References
PMID 16678169, PMID 21173190, PMID 22409430, PMID 18238778, PMID 16460752, PMID 24549054, PMID 7772607, PMID 14702039, PMID 17974005